UMP synthesis in Arabidopsis thaliana
Subsystem of Arnold2014_fum2_Cntl_Loopless_100140 (HAHerrmann/FluxSamplingCol0Fum2), a genome-scale metabolic model of Arabidopsis thaliana. It holds 5 reactions and 4 genes.

- Aspartate + Carbamoyl phosphate -> Orthophosphate + N-Carbamoyl-L-aspartate in the chloroplast. Asp carbamoyltransferase (EC 2.1.3.2), encoded by PYRB. Closed in the default model.
- N-Carbamoyl-L-aspartate -> H2O, water + Dihydroorotate in the chloroplast. DHOase_h (EC 3.5.2.3), encoded by PYR4. Closed in the default model.
- Dihydroorotate + Ubiquinone + H+, proton -> Ubiquinol + Orotate in the mitochondrion. DHO dehydrogenase (EC 1.3.5.2), encoded by PYRD. Closed in the default model.
- Orotate + 5-Phosphoribosyl 1-pyrophosphate -> Orotidine 5-phosphate + H+, proton + Diphosphate, Pyrophosphate in the cytosol. orO PR-transferase (EC 2.4.2.10), encoded by AT3G54470. Closed in the default model.
- H+, proton + Orotidine 5-phosphate -> CO2, carbon dioxide + Uridine 5-phosphate in the cytosol. OMP decarboxylase (EC 4.1.1.23), encoded by AT3G54470. Closed in the default model.

Genes: PYRB, PYR4, PYRD, AT3G54470